One subsystem of AGORA2 Streptococcus pneumoniae GA47439, a genome-scale metabolic model of Streptococcus pneumoniae GA47439, version 2.01: 7 reactions and 2 genes.

1. Ferrochelatase, Cytosol
   Fe2+ + Protoporphyrin -> 2 H+ + Protoheme  (cytosol)
   Genes: SPAR119_RS07585

2. glutamate-1-semialdehyde aminotransferase, EC 5.4.3.8
   L-Glutamate 1-semialdehyde <-> 5-Amino-4-oxopentanoate  (cytosol)

3. Porphobilinogen Synthase, EC 4.2.1.24
   2 5-Amino-4-oxopentanoate -> 2 H2O + H+ + Porphobilinogen  (cytosol)

4. Hydroxymethylbilane Synthase, EC 2.5.1.61, 4.3.1.8
   H2O + 4 Porphobilinogen -> Hydroxymethylbilane + 4 Ammonium  (cytosol)

5. Uroporphyrinogen-Iii Synthase, EC 4.2.1.75
   Hydroxymethylbilane -> H2O + Uroporphyrinogen III  (cytosol)

6. Uroporphyrinogen Decarboxylase (Uroporphyrinogen Iii), EC 4.1.1.37
   4 H+ + Uroporphyrinogen III -> 4 CO2 + Coproporphyrinogen III  (cytosol)

7. Coproporphyrinogen Oxidase (O2 Required), EC 1.3.3.3
   Coproporphyrinogen III + 2 H+ + O2 -> 2 CO2 + 2 H2O + Protoporphyrinogen IX  (cytosol)
   Genes: SPAR119_RS09255

Genes: SPAR119_RS09255, SPAR119_RS07585

Subsystem: Heme synthesis